Squalene and cholesterol synthesis in Salmonella enterica subsp enterica serovar Heidelberg str 41579
Subsystem of AGORA2 Salmonella enterica subsp enterica serovar Heidelberg str 41579, a genome-scale metabolic model of Salmonella enterica subsp enterica serovar Heidelberg str 41579, version 2.01. It holds 4 reactions and 7 genes.

1. Diphosphomevalonate Decarboxylase, Cytosol (DPMVDc)
   (R)-5-Diphosphomevalonate + ATP -> ADP + CO2 + Isopentenyl diphosphate + phosphate  (cytosol)
   Genes: WP_000137625.1

2. Isopentenyl-Diphosphate D-Isomerase (IPDDI), EC 5.3.3.2
   Isopentenyl diphosphate <-> Dimethylallyl diphosphate  (cytosol)
   Genes: WP_000133994.1 or SEEH1579_RS44290

3. (2E,6E)-farnesyl-diphosphate diphosphate-lyase(alpha-farnesene-forming) (FDPDPL)
   Farnesyl diphosphate <-> alpha-Farnesene + Diphosphate  (cytosol)
   Genes: SEEH1579_RS30855 or WP_000918456.1

4. Mevalonate Kinase (ATP) Cytosol (MEVK1c)
   ATP + (R)-mevalonate -> (R)-5-phosphonatomevalonate(3-) + ADP + H+  (cytosol)
   Genes: SEEH1579_RS31285 or WP_001219265.1

Genes: WP_000137625.1, SEEH1579_RS30855, WP_000918456.1, WP_000133994.1, SEEH1579_RS44290, SEEH1579_RS31285, WP_001219265.1